GCF_022845735.1 (pascalaldo/bigg_models_data): Nucleotide Salvage Pathway
Organism: an organism or community that the file does not name
91 reactions and 86 genes.
The model file names no subsystems; reactions are grouped by the subsystem or pathway that their identifiers have in BiGG, VMH, KEGG or MetaCyc, so a group may be only a fragment of its pathway.

- AMP + ATP <=> 2 ADP in the cytosol. Adenylate kinase (EC 2.7.4.3), encoded by CLOINNGCF_022845735_04090.
- AMP + GTP <=> ADP + GDP in the cytosol. Adentylate kinase (GTP) (EC 2.7.4.10, 2.7.4.4), encoded by CLOINNGCF_022845735_04090.
- ATP => CAMP + Diphosphate in the cytosol. Adenylate cyclase (EC 4.6.1.1), encoded by CLOINNGCF_022845735_00075 or CLOINNGCF_022845735_09630.
- CAMP + H2O => AMP + H+ in the cytosol. 3',5'-cyclic-nucleotide phosphodiesterase (EC 3.1.4.17, 3.1.4.53), encoded by CLOINNGCF_022845735_16595 or CLOINNGCF_022845735_23605.
- ADPribose + H2O => AMP + 2 H+ + Alpha-D-Ribose 5-phosphate in the cytosol. ADPribose diphosphatase (EC 3.6.1.13), encoded by CLOINNGCF_022845735_05570 or CLOINNGCF_022845735_09275 or CLOINNGCF_022845735_13165.
- ATP + H2O + H+ => ITP + Ammonium in the cytosol. ATP amine hydrolysis (spontaneous) (EC 3.5.4.17, 3.5.4.18), spontaneous (no gene).
- AMP + ITP <=> ADP + IDP in the cytosol. Adentylate kinase (ITP), encoded by CLOINNGCF_022845735_04090.
- H2O + ITP => H+ + IMP + Diphosphate in the cytosol. Nucleoside triphosphate pyrophosphorylase (itp) (EC 3.6.1.-, 3.6.1.8, 3.6.1.9), encoded by CLOINNGCF_022845735_09595 or CLOINNGCF_022845735_10790.
- H2O + IMP => Inosine + Phosphate in the cytosol. 5'-nucleotidase (IMP) (EC 3.1.3.5, 3.1.3.99), encoded by CLOINNGCF_022845735_12650.
- H2O + Inosine => Hypoxanthine + D-Ribose in the cytosol. Inosine hydrolase (EC 3.2.2.1, 3.2.2.2, 3.2.2.8), encoded by CLOINNGCF_022845735_21765.
- H2O + Hypoxanthine + NAD+ => H+ + NADH + Xanthine in the cytosol. Hypoxanthine dehydrogenase (EC 1.17.1.4), encoded by (CLOINNGCF_022845735_02535 and CLOINNGCF_022845735_02540) or (CLOINNGCF_022845735_02535 and CLOINNGCF_022845735_02540 and CLOINNGCF_022845735_02545).
- Phosphate + Xanthosine <=> Alpha-D-Ribose 1-phosphate + Xanthine in the cytosol. Purine-nucleoside phosphorylase (Xanthosine) (EC 2.4.2.-, 2.4.2.1), encoded by CLOINNGCF_022845735_06855 or CLOINNGCF_022845735_16060.
- Adenosine + Phosphate <=> Adenine + Alpha-D-Ribose 1-phosphate in the cytosol. Purine-nucleoside phosphorylase (Adenosine) (EC 2.4.2.1), encoded by CLOINNGCF_022845735_06855 or CLOINNGCF_022845735_16060 or CLOINNGCF_022845735_21950.
- Adenine + H2O + H+ => Hypoxanthine + Ammonium in the cytosol. Adenine deaminase (EC 3.5.4.2), encoded by CLOINNGCF_022845735_21505 or CLOINNGCF_022845735_24780.
- Hypoxanthine + 5-Phospho-alpha-D-ribose 1-diphosphate => IMP + Diphosphate in the cytosol. Hypoxanthine phosphoribosyltransferase (Hypoxanthine) (EC 2.4.2.8), encoded by CLOINNGCF_022845735_23165.
- Inosine + Phosphate <=> Hypoxanthine + Alpha-D-Ribose 1-phosphate in the cytosol. Purine-nucleoside phosphorylase (Inosine) (EC 2.4.2.1, 2.4.2.15), encoded by CLOINNGCF_022845735_06855 or CLOINNGCF_022845735_16060.
- Deoxyinosine + Phosphate <=> 2-Deoxy-D-ribose 1-phosphate + Hypoxanthine in the cytosol. Purine-nucleoside phosphorylase (Deoxyinosine) (EC 2.4.2.1, 2.4.2.4), encoded by CLOINNGCF_022845735_06855 or CLOINNGCF_022845735_16060.
- Deoxyuridine + Phosphate <=> 2-Deoxy-D-ribose 1-phosphate + Uracil in the cytosol. Deoxyuridine phosphorylase (EC 2.4.2.1, 2.4.2.2, 2.4.2.3, 2.4.2.4), encoded by CLOINNGCF_022845735_06855 or CLOINNGCF_022845735_12390.
- Deoxyadenosine + Phosphate <=> 2-Deoxy-D-ribose 1-phosphate + Adenine in the cytosol. Purine-nucleoside phosphorylase (Deoxyadenosine) (EC 2.4.2.1), encoded by CLOINNGCF_022845735_06855 or CLOINNGCF_022845735_16060.
- Deoxyguanosine + Phosphate <=> 2-Deoxy-D-ribose 1-phosphate + Guanine in the cytosol. Purine-nucleoside phosphorylase (Deoxyguanosine) (EC 2.4.2.1, 2.4.2.4), encoded by CLOINNGCF_022845735_06855 or CLOINNGCF_022845735_16060.
- Phosphate + Thymidine <=> 2-Deoxy-D-ribose 1-phosphate + Thymine in the cytosol. Thymidine phosphorylase (EC 2.4.2.2, 2.4.2.4), encoded by CLOINNGCF_022845735_12390.
- Guanine + H2O + H+ => Ammonium + Xanthine in the cytosol. Guanine deaminase (EC 3.5.4.3), encoded by CLOINNGCF_022845735_21140.
- 5-Phospho-alpha-D-ribose 1-diphosphate + Xanthine => Diphosphate + Xanthosine 5'-phosphate in the cytosol. Xanthine phosphoribosyltransferase (EC 2.4.2.22, 2.4.2.8), encoded by CLOINNGCF_022845735_13710.
- Guanine + 5-Phospho-alpha-D-ribose 1-diphosphate => GMP + Diphosphate in the cytosol. Guanine phosphoribosyltransferase (EC 2.4.2.22, 2.4.2.7, 2.4.2.8), encoded by CLOINNGCF_022845735_23165.
- ATP + GMP <=> ADP + GDP in the cytosol. Guanylate kinase (GMP:ATP) (EC 2.7.4.8), encoded by CLOINNGCF_022845735_10385.
- Guanosine + Phosphate <=> Guanine + Alpha-D-Ribose 1-phosphate in the cytosol. Purine-nucleoside phosphorylase (Guanosine) (EC 2.4.2.1, 2.4.2.15), encoded by CLOINNGCF_022845735_06855 or CLOINNGCF_022845735_16060.
- Phosphate + Uridine <=> Alpha-D-Ribose 1-phosphate + Uracil in the cytosol. Pyrimidine-nucleoside phosphorylase (uracil) (EC 2.4.2.2, 2.4.2.3), encoded by CLOINNGCF_022845735_12390 or CLOINNGCF_022845735_14525.
- 5,6-dihydrouracil + NAD+ <=> H+ + NADH + Uracil in the cytosol. Dihydrouracil dehydrogenase (NAD) (EC 1.3.1.1), no gene assigned.
- 5-Phospho-alpha-D-ribose 1-diphosphate + Uracil => Diphosphate + UMP in the cytosol. Uracil phosphoribosyltransferase (EC 2.4.2.9), encoded by CLOINNGCF_022845735_01535 or CLOINNGCF_022845735_06270.
- H2O + UMP => Phosphate + Uridine in the cytosol. 5'-nucleotidase (UMP) (EC 3.1.3.5), encoded by CLOINNGCF_022845735_06695.
- ATP + Uridine => ADP + H+ + UMP in the cytosol. Uridine kinase  ATPUridine (EC 2.7.1.213, 2.7.1.48), encoded by CLOINNGCF_022845735_09515 or CLOINNGCF_022845735_13580.
- ATP + UMP <=> ADP + UDP in the cytosol. UMP kinase (EC 2.7.4.14, 2.7.4.22, 2.7.4.4), encoded by CLOINNGCF_022845735_12175 or CLOINNGCF_022845735_12830.
- GTP + Uridine => GDP + H+ + UMP in the cytosol. Uridine kinase (GTP:Uridine) (EC 2.7.1.48), encoded by CLOINNGCF_022845735_09515 or CLOINNGCF_022845735_13580.
- Adenine + 5-Phospho-alpha-D-ribose 1-diphosphate => AMP + Diphosphate in the cytosol. Adenine phosphoribosyltransferase (EC 2.4.2.7, 2.4.2.8), encoded by CLOINNGCF_022845735_13380.
- Cytidine + H2O + H+ => Ammonium + Uridine in the cytosol. Cytidine deaminase (EC 3.5.4.5), encoded by CLOINNGCF_022845735_12970 or CLOINNGCF_022845735_18425.
- ATP + Cytidine => ADP + CMP + H+ in the cytosol. ATP:cytidine 5'-phosphotransferase (EC 2.7.1.213, 2.7.1.48), encoded by CLOINNGCF_022845735_09515 or CLOINNGCF_022845735_13580.
- Cytidine + GTP => CMP + GDP + H+ in the cytosol. Cytidine kinase (GTP) (EC 2.7.1.213, 2.7.1.48), encoded by CLOINNGCF_022845735_09515 or CLOINNGCF_022845735_13580.
- ATP + CMP <=> ADP + CDP in the cytosol. Cytidylate kinase (CMP) (EC 2.7.4.14, 2.7.4.25), encoded by CLOINNGCF_022845735_12830.
- ATP + CDP <=> ADP + CTP in the cytosol. Nucleoside-diphosphate kinase (ATP:CDP) (EC 2.7.4.6), encoded by CLOINNGCF_022845735_19405.
- CTP + H2O => CMP + H+ + Diphosphate in the cytosol. Nucleoside triphosphate pyrophosphorylase (ctp) (EC 3.6.1.65, 3.6.1.8, 3.6.1.9), encoded by CLOINNGCF_022845735_23615.
- CTP + Reduced thioredoxin => DCTP + H2O + Oxidized thioredoxin in the cytosol. Ribonucleoside triphosphate reductase  CTP (EC 1.17.4.2), encoded by CLOINNGCF_022845735_00175 or CLOINNGCF_022845735_09020 or CLOINNGCF_022845735_12290.
- DCTP + H2O + H+ => DUTP + Ammonium in the cytosol. DCTP deaminase (EC 3.5.4.13), encoded by CLOINNGCF_022845735_06715.
- DUTP + H2O => DUMP + H+ + Diphosphate in the cytosol. DUTP diphosphatase (EC 3.6.1.-, 3.6.1.23, 3.6.1.9), encoded by CLOINNGCF_022845735_11240.
- DUMP + H2O => Deoxyuridine + Phosphate in the cytosol. 5'-nucleotidase (dUMP) (EC 3.1.3.5, 3.1.3.89), encoded by CLOINNGCF_022845735_06695.
- ATP + Deoxyuridine => ADP + DUMP + H+ in the cytosol. Deoxyuridine kinase (ATP:Deoxyuridine) (EC 2.7.1.145, 2.7.1.21), encoded by CLOINNGCF_022845735_02025.
- ATP + DUMP <=> ADP + DUDP in the cytosol. Uridylate kinase (dUMP) (EC 2.7.4.13, 2.7.4.4, 2.7.4.9), encoded by CLOINNGCF_022845735_02655 or CLOINNGCF_022845735_12175 or CLOINNGCF_022845735_12830.
- ATP + DUDP <=> ADP + DUTP in the cytosol. Nucleoside-diphosphate kinase (ATP:dUDP) (EC 2.7.4.6), encoded by CLOINNGCF_022845735_19405.
- ATP + DCDP <=> ADP + DCTP in the cytosol. Nucleoside-diphosphate kinase (ATP:dCDP) (EC 2.7.4.6), encoded by CLOINNGCF_022845735_19405.
- DCTP + H2O => DCMP + H+ + Diphosphate in the cytosol. Nucleoside triphosphate pyrophosphorylase (dctp) (EC 3.6.1.12, 3.6.1.65, 3.6.1.9), encoded by CLOINNGCF_022845735_01905 or CLOINNGCF_022845735_23615.
- ATP + DCMP <=> ADP + DCDP in the cytosol. Cytidylate kinase (dCMP) (EC 2.7.4.13, 2.7.4.14, 2.7.4.25), encoded by CLOINNGCF_022845735_12830.
- CDP + H+ + Phosphoenolpyruvate => CTP + Pyruvate in the cytosol. Pyruvate kinase(4) (EC 2.7.1.40), encoded by CLOINNGCF_022845735_10620.
- CDP + Reduced thioredoxin => DCDP + H2O + Oxidized thioredoxin in the cytosol. Ribonucleoside-diphosphate reductase (CDP) (EC 1.17.4.1), encoded by CLOINNGCF_022845735_04340 or CLOINNGCF_022845735_07505 or CLOINNGCF_022845735_09125 or CLOINNGCF_022845735_12290 or CLOINNGCF_022845735_18545 or CLOINNGCF_022845735_24245 or (CLOINNGCF_022845735_18550 and CLOINNGCF_022845735_18555).
- Deoxycytidine + H2O + H+ => Deoxyuridine + Ammonium in the cytosol. Deoxycytidine deaminase (EC 3.5.4.5), encoded by CLOINNGCF_022845735_06715 or CLOINNGCF_022845735_12970.
- ATP + DGMP <=> ADP + DGDP in the cytosol. Deoxyguanylate kinase (dGMP:ATP) (EC 2.7.4.12, 2.7.4.13, 2.7.4.8), encoded by CLOINNGCF_022845735_10385.
- ATP + DGDP <=> ADP + DGTP in the cytosol. Nucleoside-diphosphate kinase (ATP:dGDP) (EC 2.7.4.6), encoded by CLOINNGCF_022845735_19405.
- DGTP + H2O => Deoxyguanosine + Inorganic triphosphate in the cytosol. Nucleoside triphosphate tripolyhydrolase (EC 3.1.5.1), encoded by CLOINNGCF_022845735_07490 or CLOINNGCF_022845735_22625 or CLOINNGCF_022845735_22630.
- 2 GTP => Cyclic diguanosine monophosphate + 2 Diphosphate in the cytosol. Diguanylate cyclase, encoded by CLOINNGCF_022845735_03485 or CLOINNGCF_022845735_04520 or CLOINNGCF_022845735_07030 or CLOINNGCF_022845735_08040 or CLOINNGCF_022845735_09185 or CLOINNGCF_022845735_09760 or CLOINNGCF_022845735_09800 or CLOINNGCF_022845735_10145 or CLOINNGCF_022845735_10150 or CLOINNGCF_022845735_10895 or CLOINNGCF_022845735_11250 or CLOINNGCF_022845735_13040 or CLOINNGCF_022845735_14960 or CLOINNGCF_022845735_15265 or CLOINNGCF_022845735_15365 or CLOINNGCF_022845735_16590 or CLOINNGCF_022845735_25045.
- GTP + H2O + H+ => Ammonium + XTP in the cytosol. GTP amine hydrolysis (spontaneous), spontaneous (no gene).
- H2O + XTP => H+ + Diphosphate + Xanthosine 5'-phosphate in the cytosol. Nucleoside triphosphate pyrophosphorylase (xtp) (EC 3.6.1.-, 3.6.1.66), encoded by CLOINNGCF_022845735_09595 or CLOINNGCF_022845735_10790.
- GTP => 3',5'-Cyclic GMP + Diphosphate in the cytosol. Guanylate cyclase (EC 4.6.1.1, 4.6.1.2), encoded by CLOINNGCF_022845735_03485 or CLOINNGCF_022845735_09630 or CLOINNGCF_022845735_11245 or CLOINNGCF_022845735_15265 or CLOINNGCF_022845735_15855 or CLOINNGCF_022845735_20380.
- 3',5'-Cyclic GMP + H2O => GMP + H+ in the cytosol. 3',5'-cyclic-nucleotide phosphodiesterase (EC 3.1.4.17, 3.1.4.35), encoded by CLOINNGCF_022845735_09185 or CLOINNGCF_022845735_15265 or CLOINNGCF_022845735_16590 or CLOINNGCF_022845735_16595 or CLOINNGCF_022845735_23605.
- 5-Phosphoguanylyl(3->5)guanosine + H2O => 2 GMP + H+ in the cytosol. Linear diguanylate phosphodiesterase, encoded by CLOINNGCF_022845735_10150.
- ATP + GDP <=> ADP + GTP in the cytosol. Nucleoside-diphosphate kinase (ATP:GDP) (EC 2.7.4.6), encoded by CLOINNGCF_022845735_19405.
- ATP + UDP <=> ADP + UTP in the cytosol. Nucleoside-diphosphate kinase (ATP:UDP) (EC 2.7.4.6), encoded by CLOINNGCF_022845735_19405.
- H2O + UTP => H+ + Diphosphate + UMP in the cytosol. Nucleoside triphosphate pyrophosphorylase (utp) (EC 3.6.1.8, 3.6.1.9), encoded by CLOINNGCF_022845735_19745.
- Reduced thioredoxin + UTP => DUTP + H2O + Oxidized thioredoxin in the cytosol. Ribonucleoside triphosphate reductase  UTP (EC 1.17.4.2), encoded by CLOINNGCF_022845735_00175 or CLOINNGCF_022845735_09020 or CLOINNGCF_022845735_12290.
- ATP + H+ + Nicotinate D-ribonucleotide <=> Deamino-NAD+ + Diphosphate in the cytosol. Nicotinate-nucleotide adenylyltransferase (EC 2.7.7.1, 2.7.7.18), encoded by CLOINNGCF_022845735_11820.
- AMP + H2O => Adenosine + Phosphate in the cytosol. 5'-nucleotidase (AMP) (EC 3.1.3.5), encoded by CLOINNGCF_022845735_12650.
- Adenosine + ATP => ADP + AMP + H+ in the cytosol. Adenosine kinase (EC 2.7.1.20, 2.7.1.74), encoded by CLOINNGCF_022845735_04090.
- GTP + H2O => GDP + H+ + Phosphate in the cytosol. Nucleoside-triphosphatase (GTP) (EC 3.6.1.15, 3.6.1.5, 3.6.5.1, 3.6.5.2, 3.6.5.3, 3.6.5.4, 3.6.5.5, 3.6.5.6), encoded by CLOINNGCF_022845735_03930 or CLOINNGCF_022845735_13290 or CLOINNGCF_022845735_16895 or CLOINNGCF_022845735_21265 or (CLOINNGCF_022845735_03930 and CLOINNGCF_022845735_03935 and CLOINNGCF_022845735_04860).
- GTP + H2O => Guanosine + Inorganic triphosphate in the cytosol. Nucleoside triphosphate tripolyhydrolase, encoded by CLOINNGCF_022845735_22625 or CLOINNGCF_022845735_22630.
- H+ + Phosphoenolpyruvate + UDP => Pyruvate + UTP in the cytosol. Pyruvate kinase(2) (EC 2.7.1.40), encoded by CLOINNGCF_022845735_10620.
- GDP + H+ + Phosphoenolpyruvate => GTP + Pyruvate in the cytosol. Pyruvate kinase(3) (EC 2.7.1.40), encoded by CLOINNGCF_022845735_10620.
- ADP + Reduced thioredoxin => DADP + H2O + Oxidized thioredoxin in the cytosol. Ribonucleoside-diphosphate reductase (ADP) (EC 1.17.4.1), encoded by CLOINNGCF_022845735_04340 or CLOINNGCF_022845735_07505 or CLOINNGCF_022845735_09125 or CLOINNGCF_022845735_12290 or CLOINNGCF_022845735_18545 or CLOINNGCF_022845735_24245 or (CLOINNGCF_022845735_18550 and CLOINNGCF_022845735_18555).
- ATP + DAMP <=> ADP + DADP in the cytosol. Deoxyadenylate kinase (EC 2.7.4.11, 2.7.4.13, 2.7.4.3), encoded by CLOINNGCF_022845735_04090.
- ATP + DADP <=> ADP + DATP in the cytosol. Nucleoside-diphosphate kinase (ATP:dADP) (EC 2.7.4.6), encoded by CLOINNGCF_022845735_19405.
- DATP + H2O + H+ => DITP(4-) + Ammonium in the cytosol. DATP amine hydrolysis (spontaneous), spontaneous (no gene).
- DITP(4-) + H2O => DIDP; 2'-deoxyinosine-5'-diphosphate(3-) + H+ + Phosphate in the cytosol. Nucleoside-triphosphatase (dITP), encoded by CLOINNGCF_022845735_10790.
- DITP(4-) + H2O => DIMP C10H12N4O7P + H+ + Diphosphate in the cytosol. Nucleoside triphosphate pyrophosphorylase (ditp) (EC 3.6.1.-, 3.6.1.66), encoded by CLOINNGCF_022845735_09595 or CLOINNGCF_022845735_10790.
- DIMP C10H12N4O7P + H2O => Deoxyinosine + Phosphate in the cytosol. 5'-nucleotidase (dIMP), no gene assigned.
- DATP + H2O => DAMP + H+ + Diphosphate in the cytosol. Nucleoside triphosphate pyrophosphorylase (datp) (EC 3.6.1.19, 3.6.1.9), encoded by CLOINNGCF_022845735_01905.
- GDP + Reduced thioredoxin => DGDP + H2O + Oxidized thioredoxin in the cytosol. Ribonucleoside-diphosphate reductase (GDP) (EC 1.17.4.1), encoded by CLOINNGCF_022845735_04340 or CLOINNGCF_022845735_07505 or CLOINNGCF_022845735_09125 or CLOINNGCF_022845735_12290 or CLOINNGCF_022845735_18545 or CLOINNGCF_022845735_24245 or (CLOINNGCF_022845735_18550 and CLOINNGCF_022845735_18555).
- Reduced thioredoxin + UDP => DUDP + H2O + Oxidized thioredoxin in the cytosol. Ribonucleoside-diphosphate reductase (UDP) (EC 1.17.4.1), encoded by CLOINNGCF_022845735_04340 or CLOINNGCF_022845735_07505 or CLOINNGCF_022845735_09125 or CLOINNGCF_022845735_12290 or CLOINNGCF_022845735_18545 or CLOINNGCF_022845735_24245 or (CLOINNGCF_022845735_18550 and CLOINNGCF_022845735_18555).
- ATP + Reduced thioredoxin => DATP + H2O + Oxidized thioredoxin in the cytosol. Ribonucleoside triphosphate reductase  ATP (EC 1.17.4.2), encoded by CLOINNGCF_022845735_00175 or CLOINNGCF_022845735_09020 or CLOINNGCF_022845735_12290.
- GTP + Reduced thioredoxin => DGTP + H2O + Oxidized thioredoxin in the cytosol. Ribonucleoside triphosphate reductase  GTP (EC 1.17.4.2), encoded by CLOINNGCF_022845735_00175 or CLOINNGCF_022845735_09020 or CLOINNGCF_022845735_12290.
- H2O + Xanthosine => D-Ribose + Xanthine in the cytosol. Xanthosine hydrolase (EC 3.2.2.1), encoded by CLOINNGCF_022845735_21765.
- ATP + DTMP <=> ADP + DTDP in the cytosol. DTMP kinase (EC 2.7.4.12, 2.7.4.13, 2.7.4.9), encoded by CLOINNGCF_022845735_00135.
- ATP + DTDP <=> ADP + DTTP in the cytosol. Nucleoside-diphosphate kinase (ATP:dTDP) (EC 2.7.4.6), encoded by CLOINNGCF_022845735_19405.
- DTTP + H2O => DTMP + H+ + Diphosphate in the cytosol. Nucleoside triphosphate pyrophosphorylase (dttp) (EC 3.6.1.19, 3.6.1.9), encoded by CLOINNGCF_022845735_01905 or CLOINNGCF_022845735_19745.
- DTMP + H2O => Phosphate + Thymidine in the cytosol. 5'-nucleotidase (dTMP) (EC 3.1.3.35, 3.1.3.5, 3.1.3.89), encoded by CLOINNGCF_022845735_06695.
- ATP + Thymidine => ADP + DTMP + H+ in the cytosol. Thymidine kinase (ATP:thymidine) (EC 2.7.1.145, 2.7.1.21), encoded by CLOINNGCF_022845735_02025.